One subsystem of Model Exported from COBRA Toolbox (emilpaulitz/PCM), a genome-scale metabolic model of an organism or community that the file does not name: 1231 reactions and 67 genes (part 43 of 46).

- 2 H2O, water [chloroplast] + 4 H+, proton [chloroplast] + 4 Photon [chloroplast] + 2 Plastoquinone-9 [chloroplast] + 0.0101535 prot_G00236 [chloroplast] + 0.00851752 prot_G00247 [chloroplast] + 0.0043989 prot_G00294 [chloroplast] + 0.00585607 prot_G00357 [chloroplast] + 0.00411388 prot_G00602 [chloroplast] + 0.00354605 prot_G00645 [chloroplast] + 0.00334461 prot_G00899 [chloroplast] + 0.0105954 prot_G00948 [chloroplast] + 0.00747528 prot_G01087 [chloroplast] + 0.0170967 prot_G01637 [chloroplast] + 0.0118793 prot_G01662 [chloroplast] + 0.0033811 prot_G01701 [chloroplast] + 0.0266649 prot_G01737 [chloroplast] + 0.0144323 prot_P56761 [chloroplast] + 0.00342562 prot_P56779 [chloroplast] + 0.00150243 prot_P56781 [chloroplast] + 0.0025454 prot_P56782 [chloroplast] + 0.00239724 prot_P56790 [chloroplast] + 0.00163125 prot_P60129 [chloroplast] + 0.00139477 prot_P61839 [chloroplast] + 0.00161446 prot_P62095 [chloroplast] + 0.00152104 prot_P62100 [chloroplast] + 0.00138054 prot_P62109 [chloroplast] + 0.00172321 prot_P62113 [chloroplast] -> O2, oxygen [chloroplast] + 4 H+, proton [thylakoidLumen] + 2 Plastoquinol-9 [chloroplast]. photosystem II (EC 1.10.3.9), encoded by ATSah_0_CG10150 and ATSah_0_CG10660 and ATSah_0_CG10890 and ATSah_0_CG10980 and ATSah_0_1G15510 and ATSah_0_1G42560 and ATSah_0_1G60130 and ATSah_0_1G70900 and ATSah_0_2G15380 and ATSah_0_2G30860 and ATSah_0_3G30240 and ATSah_0_3G46130 and ATSah_0_4G14820 and AtCg00070 and AtCg00080 and AtCg00220 and AtCg00270 and AtCg00300 and AtCg00550 and AtCg00560 and AtCg00570 and AtCg00580 and AtCg00690 and AtCg00700.
- 2 H2O, water [chloroplast] + 4 H+, proton [chloroplast] + 4 Photon [chloroplast] + 2 Plastoquinone-9 [chloroplast] + 0.0101535 prot_G00236 [chloroplast] + 0.00851752 prot_G00247 [chloroplast] + 0.0043989 prot_G00294 [chloroplast] + 0.00585607 prot_G00357 [chloroplast] + 0.00411388 prot_G00602 [chloroplast] + 0.00354605 prot_G00645 [chloroplast] + 0.00334461 prot_G00899 [chloroplast] + 0.0105954 prot_G00948 [chloroplast] + 0.00747528 prot_G01087 [chloroplast] + 0.0033811 prot_G01591 [chloroplast] + 0.0118793 prot_G01662 [chloroplast] + 0.0170967 prot_G01712 [chloroplast] + 0.0266649 prot_G01737 [chloroplast] + 0.0144323 prot_P56761 [chloroplast] + 0.00342562 prot_P56779 [chloroplast] + 0.00150243 prot_P56781 [chloroplast] + 0.0025454 prot_P56782 [chloroplast] + 0.00239724 prot_P56790 [chloroplast] + 0.00163125 prot_P60129 [chloroplast] + 0.00139477 prot_P61839 [chloroplast] + 0.00161446 prot_P62095 [chloroplast] + 0.00152104 prot_P62100 [chloroplast] + 0.00138054 prot_P62109 [chloroplast] + 0.00172321 prot_P62113 [chloroplast] -> O2, oxygen [chloroplast] + 4 H+, proton [thylakoidLumen] + 2 Plastoquinol-9 [chloroplast]. photosystem II (EC 1.10.3.9), encoded by ATSah_0_CG10150 and ATSah_0_CG10660 and ATSah_0_CG10880 and ATSah_0_CG10990 and ATSah_0_1G15510 and ATSah_0_1G42560 and ATSah_0_1G60130 and ATSah_0_1G70900 and ATSah_0_2G15380 and ATSah_0_2G30860 and ATSah_0_3G30240 and ATSah_0_3G46130 and ATSah_0_4G14820 and AtCg00070 and AtCg00080 and AtCg00220 and AtCg00270 and AtCg00300 and AtCg00550 and AtCg00560 and AtCg00570 and AtCg00580 and AtCg00690 and AtCg00700.
- 2 H2O, water [chloroplast] + 4 H+, proton [chloroplast] + 4 Photon [chloroplast] + 2 Plastoquinone-9 [chloroplast] + 0.0101535 prot_G00236 [chloroplast] + 0.00851752 prot_G00247 [chloroplast] + 0.0043989 prot_G00294 [chloroplast] + 0.00585607 prot_G00357 [chloroplast] + 0.00411388 prot_G00602 [chloroplast] + 0.00354605 prot_G00645 [chloroplast] + 0.00334461 prot_G00899 [chloroplast] + 0.00721216 prot_G00996 [chloroplast] + 0.0106338 prot_G01424 [chloroplast] + 0.0170967 prot_G01606 [chloroplast] + 0.0118793 prot_G01693 [chloroplast] + 0.0033811 prot_G01701 [chloroplast] + 0.0266649 prot_G01748 [chloroplast] + 0.0144323 prot_P56761 [chloroplast] + 0.00342562 prot_P56779 [chloroplast] + 0.00150243 prot_P56781 [chloroplast] + 0.0025454 prot_P56782 [chloroplast] + 0.00239724 prot_P56790 [chloroplast] + 0.00163125 prot_P60129 [chloroplast] + 0.00139477 prot_P61839 [chloroplast] + 0.00161446 prot_P62095 [chloroplast] + 0.00152104 prot_P62100 [chloroplast] + 0.00138054 prot_P62109 [chloroplast] + 0.00172321 prot_P62113 [chloroplast] -> O2, oxygen [chloroplast] + 4 H+, proton [thylakoidLumen] + 2 Plastoquinol-9 [chloroplast]. photosystem II (EC 1.10.3.9), encoded by ATSah_0_CG10210 and ATSah_0_CG10890 and ATSah_0_CG11090 and ATSah_0_CG11420 and ATSah_0_1G15510 and ATSah_0_1G42560 and ATSah_0_1G60130 and ATSah_0_1G70900 and ATSah_0_2G15380 and ATSah_0_2G30860 and ATSah_0_3G30240 and ATSah_0_4G29200 and ATSah_0_5G64760 and AtCg00070 and AtCg00080 and AtCg00220 and AtCg00270 and AtCg00300 and AtCg00550 and AtCg00560 and AtCg00570 and AtCg00580 and AtCg00690 and AtCg00700.
- 2 H2O, water [chloroplast] + 4 H+, proton [chloroplast] + 4 Photon [chloroplast] + 2 Plastoquinone-9 [chloroplast] + 0.0101535 prot_G00236 [chloroplast] + 0.00851752 prot_G00247 [chloroplast] + 0.0043989 prot_G00294 [chloroplast] + 0.00585607 prot_G00357 [chloroplast] + 0.00411388 prot_G00602 [chloroplast] + 0.00354605 prot_G00645 [chloroplast] + 0.00334461 prot_G00899 [chloroplast] + 0.0105954 prot_G00948 [chloroplast] + 0.00747528 prot_G01087 [chloroplast] + 0.0033811 prot_G01591 [chloroplast] + 0.0266649 prot_G01623 [chloroplast] + 0.0170967 prot_G01637 [chloroplast] + 0.0118793 prot_G01662 [chloroplast] + 0.0144323 prot_P56761 [chloroplast] + 0.00342562 prot_P56779 [chloroplast] + 0.00150243 prot_P56781 [chloroplast] + 0.0025454 prot_P56782 [chloroplast] + 0.00239724 prot_P56790 [chloroplast] + 0.00163125 prot_P60129 [chloroplast] + 0.00139477 prot_P61839 [chloroplast] + 0.00161446 prot_P62095 [chloroplast] + 0.00152104 prot_P62100 [chloroplast] + 0.00138054 prot_P62109 [chloroplast] + 0.00172321 prot_P62113 [chloroplast] -> O2, oxygen [chloroplast] + 4 H+, proton [thylakoidLumen] + 2 Plastoquinol-9 [chloroplast]. photosystem II (EC 1.10.3.9), encoded by ATSah_0_CG10150 and ATSah_0_CG10560 and ATSah_0_CG10980 and ATSah_0_CG10990 and ATSah_0_1G15510 and ATSah_0_1G42560 and ATSah_0_1G60130 and ATSah_0_1G70900 and ATSah_0_2G15380 and ATSah_0_2G30860 and ATSah_0_3G30240 and ATSah_0_3G46130 and ATSah_0_4G14820 and AtCg00070 and AtCg00080 and AtCg00220 and AtCg00270 and AtCg00300 and AtCg00550 and AtCg00560 and AtCg00570 and AtCg00580 and AtCg00690 and AtCg00700.
- 2 H2O, water [chloroplast] + 4 H+, proton [chloroplast] + 4 Photon [chloroplast] + 2 Plastoquinone-9 [chloroplast] + 0.0101535 prot_G00236 [chloroplast] + 0.00851752 prot_G00247 [chloroplast] + 0.0043989 prot_G00294 [chloroplast] + 0.00585607 prot_G00357 [chloroplast] + 0.00411388 prot_G00602 [chloroplast] + 0.00354605 prot_G00645 [chloroplast] + 0.00334461 prot_G00899 [chloroplast] + 0.0105954 prot_G00948 [chloroplast] + 0.00747528 prot_G01087 [chloroplast] + 0.0170967 prot_G01606 [chloroplast] + 0.0033811 prot_G01701 [chloroplast] + 0.0118793 prot_G01704 [chloroplast] + 0.0266649 prot_G01737 [chloroplast] + 0.0144323 prot_P56761 [chloroplast] + 0.00342562 prot_P56779 [chloroplast] + 0.00150243 prot_P56781 [chloroplast] + 0.0025454 prot_P56782 [chloroplast] + 0.00239724 prot_P56790 [chloroplast] + 0.00163125 prot_P60129 [chloroplast] + 0.00139477 prot_P61839 [chloroplast] + 0.00161446 prot_P62095 [chloroplast] + 0.00152104 prot_P62100 [chloroplast] + 0.00138054 prot_P62109 [chloroplast] + 0.00172321 prot_P62113 [chloroplast] -> O2, oxygen [chloroplast] + 4 H+, proton [thylakoidLumen] + 2 Plastoquinol-9 [chloroplast]. photosystem II (EC 1.10.3.9), encoded by ATSah_0_CG10040 and ATSah_0_CG10660 and ATSah_0_CG10890 and ATSah_0_CG11090 and ATSah_0_1G15510 and ATSah_0_1G42560 and ATSah_0_1G60130 and ATSah_0_1G70900 and ATSah_0_2G15380 and ATSah_0_2G30860 and ATSah_0_3G30240 and ATSah_0_3G46130 and ATSah_0_4G14820 and AtCg00070 and AtCg00080 and AtCg00220 and AtCg00270 and AtCg00300 and AtCg00550 and AtCg00560 and AtCg00570 and AtCg00580 and AtCg00690 and AtCg00700.
- 2 H2O, water [chloroplast] + 4 H+, proton [chloroplast] + 4 Photon [chloroplast] + 2 Plastoquinone-9 [chloroplast] + 0.0101535 prot_G00236 [chloroplast] + 0.00851752 prot_G00247 [chloroplast] + 0.0043989 prot_G00294 [chloroplast] + 0.00585607 prot_G00357 [chloroplast] + 0.00411388 prot_G00602 [chloroplast] + 0.00354605 prot_G00645 [chloroplast] + 0.00334461 prot_G00899 [chloroplast] + 0.0105954 prot_G00948 [chloroplast] + 0.00747528 prot_G01087 [chloroplast] + 0.0033811 prot_G01673 [chloroplast] + 0.0118793 prot_G01704 [chloroplast] + 0.0170967 prot_G01712 [chloroplast] + 0.0266649 prot_G01737 [chloroplast] + 0.0144323 prot_P56761 [chloroplast] + 0.00342562 prot_P56779 [chloroplast] + 0.00150243 prot_P56781 [chloroplast] + 0.0025454 prot_P56782 [chloroplast] + 0.00239724 prot_P56790 [chloroplast] + 0.00163125 prot_P60129 [chloroplast] + 0.00139477 prot_P61839 [chloroplast] + 0.00161446 prot_P62095 [chloroplast] + 0.00152104 prot_P62100 [chloroplast] + 0.00138054 prot_P62109 [chloroplast] + 0.00172321 prot_P62113 [chloroplast] -> O2, oxygen [chloroplast] + 4 H+, proton [thylakoidLumen] + 2 Plastoquinol-9 [chloroplast]. photosystem II (EC 1.10.3.9), encoded by ATSah_0_CG10040 and ATSah_0_CG10660 and ATSah_0_CG10880 and ATSah_0_CG11100 and ATSah_0_1G15510 and ATSah_0_1G42560 and ATSah_0_1G60130 and ATSah_0_1G70900 and ATSah_0_2G15380 and ATSah_0_2G30860 and ATSah_0_3G30240 and ATSah_0_3G46130 and ATSah_0_4G14820 and AtCg00070 and AtCg00080 and AtCg00220 and AtCg00270 and AtCg00300 and AtCg00550 and AtCg00560 and AtCg00570 and AtCg00580 and AtCg00690 and AtCg00700.
- 2 H2O, water [chloroplast] + 4 H+, proton [chloroplast] + 4 Photon [chloroplast] + 2 Plastoquinone-9 [chloroplast] + 0.0101535 prot_G00236 [chloroplast] + 0.00851752 prot_G00247 [chloroplast] + 0.0043989 prot_G00294 [chloroplast] + 0.00585607 prot_G00357 [chloroplast] + 0.00411388 prot_G00602 [chloroplast] + 0.00354605 prot_G00645 [chloroplast] + 0.00334461 prot_G00899 [chloroplast] + 0.0105954 prot_G00948 [chloroplast] + 0.00747528 prot_G01087 [chloroplast] + 0.0033811 prot_G01591 [chloroplast] + 0.0170967 prot_G01606 [chloroplast] + 0.0266649 prot_G01623 [chloroplast] + 0.0118793 prot_G01704 [chloroplast] + 0.0144323 prot_P56761 [chloroplast] + 0.00342562 prot_P56779 [chloroplast] + 0.00150243 prot_P56781 [chloroplast] + 0.0025454 prot_P56782 [chloroplast] + 0.00239724 prot_P56790 [chloroplast] + 0.00163125 prot_P60129 [chloroplast] + 0.00139477 prot_P61839 [chloroplast] + 0.00161446 prot_P62095 [chloroplast] + 0.00152104 prot_P62100 [chloroplast] + 0.00138054 prot_P62109 [chloroplast] + 0.00172321 prot_P62113 [chloroplast] -> O2, oxygen [chloroplast] + 4 H+, proton [thylakoidLumen] + 2 Plastoquinol-9 [chloroplast]. photosystem II (EC 1.10.3.9), encoded by ATSah_0_CG10040 and ATSah_0_CG10560 and ATSah_0_CG10990 and ATSah_0_CG11090 and ATSah_0_1G15510 and ATSah_0_1G42560 and ATSah_0_1G60130 and ATSah_0_1G70900 and ATSah_0_2G15380 and ATSah_0_2G30860 and ATSah_0_3G30240 and ATSah_0_3G46130 and ATSah_0_4G14820 and AtCg00070 and AtCg00080 and AtCg00220 and AtCg00270 and AtCg00300 and AtCg00550 and AtCg00560 and AtCg00570 and AtCg00580 and AtCg00690 and AtCg00700.
- 2 H2O, water [chloroplast] + 4 H+, proton [chloroplast] + 4 Photon [chloroplast] + 2 Plastoquinone-9 [chloroplast] + 0.0101535 prot_G00236 [chloroplast] + 0.00851752 prot_G00247 [chloroplast] + 0.0043989 prot_G00294 [chloroplast] + 0.00585607 prot_G00357 [chloroplast] + 0.00411388 prot_G00602 [chloroplast] + 0.00354605 prot_G00645 [chloroplast] + 0.00334461 prot_G00899 [chloroplast] + 0.0105954 prot_G00948 [chloroplast] + 0.00747528 prot_G01087 [chloroplast] + 0.0266649 prot_G01623 [chloroplast] + 0.0170967 prot_G01637 [chloroplast] + 0.0033811 prot_G01673 [chloroplast] + 0.0118793 prot_G01704 [chloroplast] + 0.0144323 prot_P56761 [chloroplast] + 0.00342562 prot_P56779 [chloroplast] + 0.00150243 prot_P56781 [chloroplast] + 0.0025454 prot_P56782 [chloroplast] + 0.00239724 prot_P56790 [chloroplast] + 0.00163125 prot_P60129 [chloroplast] + 0.00139477 prot_P61839 [chloroplast] + 0.00161446 prot_P62095 [chloroplast] + 0.00152104 prot_P62100 [chloroplast] + 0.00138054 prot_P62109 [chloroplast] + 0.00172321 prot_P62113 [chloroplast] -> O2, oxygen [chloroplast] + 4 H+, proton [thylakoidLumen] + 2 Plastoquinol-9 [chloroplast]. photosystem II (EC 1.10.3.9), encoded by ATSah_0_CG10040 and ATSah_0_CG10560 and ATSah_0_CG10980 and ATSah_0_CG11100 and ATSah_0_1G15510 and ATSah_0_1G42560 and ATSah_0_1G60130 and ATSah_0_1G70900 and ATSah_0_2G15380 and ATSah_0_2G30860 and ATSah_0_3G30240 and ATSah_0_3G46130 and ATSah_0_4G14820 and AtCg00070 and AtCg00080 and AtCg00220 and AtCg00270 and AtCg00300 and AtCg00550 and AtCg00560 and AtCg00570 and AtCg00580 and AtCg00690 and AtCg00700.
- 2 H2O, water [chloroplast] + 4 H+, proton [chloroplast] + 4 Photon [chloroplast] + 2 Plastoquinone-9 [chloroplast] + 0.0101535 prot_G00236 [chloroplast] + 0.00851752 prot_G00247 [chloroplast] + 0.0043989 prot_G00294 [chloroplast] + 0.00585607 prot_G00357 [chloroplast] + 0.00411388 prot_G00602 [chloroplast] + 0.00354605 prot_G00645 [chloroplast] + 0.00334461 prot_G00899 [chloroplast] + 0.0105954 prot_G00948 [chloroplast] + 0.00747528 prot_G01087 [chloroplast] + 0.0266649 prot_G01623 [chloroplast] + 0.0115563 prot_G01681 [chloroplast] + 0.0033811 prot_G01701 [chloroplast] + 0.0170967 prot_G01712 [chloroplast] + 0.0144323 prot_P56761 [chloroplast] + 0.00342562 prot_P56779 [chloroplast] + 0.00150243 prot_P56781 [chloroplast] + 0.0025454 prot_P56782 [chloroplast] + 0.00239724 prot_P56790 [chloroplast] + 0.00163125 prot_P60129 [chloroplast] + 0.00139477 prot_P61839 [chloroplast] + 0.00161446 prot_P62095 [chloroplast] + 0.00152104 prot_P62100 [chloroplast] + 0.00138054 prot_P62109 [chloroplast] + 0.00172321 prot_P62113 [chloroplast] -> O2, oxygen [chloroplast] + 4 H+, proton [thylakoidLumen] + 2 Plastoquinol-9 [chloroplast]. photosystem II (EC 1.10.3.9), encoded by ATSah_0_CG10340 and ATSah_0_CG10560 and ATSah_0_CG10880 and ATSah_0_CG10890 and ATSah_0_1G15510 and ATSah_0_1G42560 and ATSah_0_1G60130 and ATSah_0_1G70900 and ATSah_0_2G15380 and ATSah_0_2G30860 and ATSah_0_3G30240 and ATSah_0_3G46130 and ATSah_0_4G14820 and AtCg00070 and AtCg00080 and AtCg00220 and AtCg00270 and AtCg00300 and AtCg00550 and AtCg00560 and AtCg00570 and AtCg00580 and AtCg00690 and AtCg00700.
- 2 H2O, water [chloroplast] + 4 H+, proton [chloroplast] + 4 Photon [chloroplast] + 2 Plastoquinone-9 [chloroplast] + 0.0101535 prot_G00236 [chloroplast] + 0.00851752 prot_G00247 [chloroplast] + 0.0043989 prot_G00294 [chloroplast] + 0.00585607 prot_G00357 [chloroplast] + 0.00411388 prot_G00602 [chloroplast] + 0.00354605 prot_G00645 [chloroplast] + 0.00334461 prot_G00899 [chloroplast] + 0.0105954 prot_G00948 [chloroplast] + 0.00747528 prot_G01087 [chloroplast] + 0.0033811 prot_G01591 [chloroplast] + 0.0170967 prot_G01637 [chloroplast] + 0.0118793 prot_G01704 [chloroplast] + 0.0266649 prot_G01737 [chloroplast] + 0.0144323 prot_P56761 [chloroplast] + 0.00342562 prot_P56779 [chloroplast] + 0.00150243 prot_P56781 [chloroplast] + 0.0025454 prot_P56782 [chloroplast] + 0.00239724 prot_P56790 [chloroplast] + 0.00163125 prot_P60129 [chloroplast] + 0.00139477 prot_P61839 [chloroplast] + 0.00161446 prot_P62095 [chloroplast] + 0.00152104 prot_P62100 [chloroplast] + 0.00138054 prot_P62109 [chloroplast] + 0.00172321 prot_P62113 [chloroplast] -> O2, oxygen [chloroplast] + 4 H+, proton [thylakoidLumen] + 2 Plastoquinol-9 [chloroplast]. photosystem II (EC 1.10.3.9), encoded by ATSah_0_CG10040 and ATSah_0_CG10660 and ATSah_0_CG10980 and ATSah_0_CG10990 and ATSah_0_1G15510 and ATSah_0_1G42560 and ATSah_0_1G60130 and ATSah_0_1G70900 and ATSah_0_2G15380 and ATSah_0_2G30860 and ATSah_0_3G30240 and ATSah_0_3G46130 and ATSah_0_4G14820 and AtCg00070 and AtCg00080 and AtCg00220 and AtCg00270 and AtCg00300 and AtCg00550 and AtCg00560 and AtCg00570 and AtCg00580 and AtCg00690 and AtCg00700.
- 2 H2O, water [chloroplast] + 4 H+, proton [chloroplast] + 4 Photon [chloroplast] + 2 Plastoquinone-9 [chloroplast] + 0.0101535 prot_G00236 [chloroplast] + 0.00851752 prot_G00247 [chloroplast] + 0.0043989 prot_G00294 [chloroplast] + 0.00585607 prot_G00357 [chloroplast] + 0.00411388 prot_G00602 [chloroplast] + 0.00354605 prot_G00645 [chloroplast] + 0.00334461 prot_G00899 [chloroplast] + 0.0105954 prot_G00948 [chloroplast] + 0.00747528 prot_G01087 [chloroplast] + 0.0170967 prot_G01637 [chloroplast] + 0.0118793 prot_G01662 [chloroplast] + 0.0033811 prot_G01701 [chloroplast] + 0.0266649 prot_G01722 [chloroplast] + 0.0144323 prot_P56761 [chloroplast] + 0.00342562 prot_P56779 [chloroplast] + 0.00150243 prot_P56781 [chloroplast] + 0.0025454 prot_P56782 [chloroplast] + 0.00239724 prot_P56790 [chloroplast] + 0.00163125 prot_P60129 [chloroplast] + 0.00139477 prot_P61839 [chloroplast] + 0.00161446 prot_P62095 [chloroplast] + 0.00152104 prot_P62100 [chloroplast] + 0.00138054 prot_P62109 [chloroplast] + 0.00172321 prot_P62113 [chloroplast] -> O2, oxygen [chloroplast] + 4 H+, proton [thylakoidLumen] + 2 Plastoquinol-9 [chloroplast]. photosystem II (EC 1.10.3.9), encoded by ATSah_0_CG10150 and ATSah_0_CG10620 and ATSah_0_CG10890 and ATSah_0_CG10980 and ATSah_0_1G15510 and ATSah_0_1G42560 and ATSah_0_1G60130 and ATSah_0_1G70900 and ATSah_0_2G15380 and ATSah_0_2G30860 and ATSah_0_3G30240 and ATSah_0_3G46130 and ATSah_0_4G14820 and AtCg00070 and AtCg00080 and AtCg00220 and AtCg00270 and AtCg00300 and AtCg00550 and AtCg00560 and AtCg00570 and AtCg00580 and AtCg00690 and AtCg00700.
- 2 H2O, water [chloroplast] + 4 H+, proton [chloroplast] + 4 Photon [chloroplast] + 2 Plastoquinone-9 [chloroplast] + 0.0101535 prot_G00236 [chloroplast] + 0.00851752 prot_G00247 [chloroplast] + 0.0043989 prot_G00294 [chloroplast] + 0.00585607 prot_G00357 [chloroplast] + 0.00411388 prot_G00602 [chloroplast] + 0.00354605 prot_G00645 [chloroplast] + 0.00334461 prot_G00899 [chloroplast] + 0.0105954 prot_G00948 [chloroplast] + 0.00747528 prot_G01087 [chloroplast] + 0.0033811 prot_G01591 [chloroplast] + 0.0118793 prot_G01662 [chloroplast] + 0.0170967 prot_G01712 [chloroplast] + 0.0266649 prot_G01722 [chloroplast] + 0.0144323 prot_P56761 [chloroplast] + 0.00342562 prot_P56779 [chloroplast] + 0.00150243 prot_P56781 [chloroplast] + 0.0025454 prot_P56782 [chloroplast] + 0.00239724 prot_P56790 [chloroplast] + 0.00163125 prot_P60129 [chloroplast] + 0.00139477 prot_P61839 [chloroplast] + 0.00161446 prot_P62095 [chloroplast] + 0.00152104 prot_P62100 [chloroplast] + 0.00138054 prot_P62109 [chloroplast] + 0.00172321 prot_P62113 [chloroplast] -> O2, oxygen [chloroplast] + 4 H+, proton [thylakoidLumen] + 2 Plastoquinol-9 [chloroplast]. photosystem II (EC 1.10.3.9), encoded by ATSah_0_CG10150 and ATSah_0_CG10620 and ATSah_0_CG10880 and ATSah_0_CG10990 and ATSah_0_1G15510 and ATSah_0_1G42560 and ATSah_0_1G60130 and ATSah_0_1G70900 and ATSah_0_2G15380 and ATSah_0_2G30860 and ATSah_0_3G30240 and ATSah_0_3G46130 and ATSah_0_4G14820 and AtCg00070 and AtCg00080 and AtCg00220 and AtCg00270 and AtCg00300 and AtCg00550 and AtCg00560 and AtCg00570 and AtCg00580 and AtCg00690 and AtCg00700.
- 2 H2O, water [chloroplast] + 4 H+, proton [chloroplast] + 4 Photon [chloroplast] + 2 Plastoquinone-9 [chloroplast] + 0.0101535 prot_G00236 [chloroplast] + 0.00851752 prot_G00247 [chloroplast] + 0.0043989 prot_G00294 [chloroplast] + 0.00585607 prot_G00357 [chloroplast] + 0.00411388 prot_G00602 [chloroplast] + 0.00354605 prot_G00645 [chloroplast] + 0.00334461 prot_G00899 [chloroplast] + 0.0105954 prot_G00948 [chloroplast] + 0.00747528 prot_G01087 [chloroplast] + 0.0170967 prot_G01606 [chloroplast] + 0.0033811 prot_G01701 [chloroplast] + 0.0118793 prot_G01704 [chloroplast] + 0.0266649 prot_G01722 [chloroplast] + 0.0144323 prot_P56761 [chloroplast] + 0.00342562 prot_P56779 [chloroplast] + 0.00150243 prot_P56781 [chloroplast] + 0.0025454 prot_P56782 [chloroplast] + 0.00239724 prot_P56790 [chloroplast] + 0.00163125 prot_P60129 [chloroplast] + 0.00139477 prot_P61839 [chloroplast] + 0.00161446 prot_P62095 [chloroplast] + 0.00152104 prot_P62100 [chloroplast] + 0.00138054 prot_P62109 [chloroplast] + 0.00172321 prot_P62113 [chloroplast] -> O2, oxygen [chloroplast] + 4 H+, proton [thylakoidLumen] + 2 Plastoquinol-9 [chloroplast]. photosystem II (EC 1.10.3.9), encoded by ATSah_0_CG10040 and ATSah_0_CG10620 and ATSah_0_CG10890 and ATSah_0_CG11090 and ATSah_0_1G15510 and ATSah_0_1G42560 and ATSah_0_1G60130 and ATSah_0_1G70900 and ATSah_0_2G15380 and ATSah_0_2G30860 and ATSah_0_3G30240 and ATSah_0_3G46130 and ATSah_0_4G14820 and AtCg00070 and AtCg00080 and AtCg00220 and AtCg00270 and AtCg00300 and AtCg00550 and AtCg00560 and AtCg00570 and AtCg00580 and AtCg00690 and AtCg00700.
- 2 H2O, water [chloroplast] + 4 H+, proton [chloroplast] + 4 Photon [chloroplast] + 2 Plastoquinone-9 [chloroplast] + 0.0101535 prot_G00236 [chloroplast] + 0.00851752 prot_G00247 [chloroplast] + 0.0043989 prot_G00294 [chloroplast] + 0.00585607 prot_G00357 [chloroplast] + 0.00411388 prot_G00602 [chloroplast] + 0.00354605 prot_G00645 [chloroplast] + 0.00334461 prot_G00899 [chloroplast] + 0.00721216 prot_G00996 [chloroplast] + 0.0106338 prot_G01424 [chloroplast] + 0.0033811 prot_G01673 [chloroplast] + 0.0118793 prot_G01693 [chloroplast] + 0.0170967 prot_G01712 [chloroplast] + 0.0266649 prot_G01748 [chloroplast] + 0.0144323 prot_P56761 [chloroplast] + 0.00342562 prot_P56779 [chloroplast] + 0.00150243 prot_P56781 [chloroplast] + 0.0025454 prot_P56782 [chloroplast] + 0.00239724 prot_P56790 [chloroplast] + 0.00163125 prot_P60129 [chloroplast] + 0.00139477 prot_P61839 [chloroplast] + 0.00161446 prot_P62095 [chloroplast] + 0.00152104 prot_P62100 [chloroplast] + 0.00138054 prot_P62109 [chloroplast] + 0.00172321 prot_P62113 [chloroplast] -> O2, oxygen [chloroplast] + 4 H+, proton [thylakoidLumen] + 2 Plastoquinol-9 [chloroplast]. photosystem II (EC 1.10.3.9), encoded by ATSah_0_CG10210 and ATSah_0_CG10880 and ATSah_0_CG11100 and ATSah_0_CG11420 and ATSah_0_1G15510 and ATSah_0_1G42560 and ATSah_0_1G60130 and ATSah_0_1G70900 and ATSah_0_2G15380 and ATSah_0_2G30860 and ATSah_0_3G30240 and ATSah_0_4G29200 and ATSah_0_5G64760 and AtCg00070 and AtCg00080 and AtCg00220 and AtCg00270 and AtCg00300 and AtCg00550 and AtCg00560 and AtCg00570 and AtCg00580 and AtCg00690 and AtCg00700.
- 2 H2O, water [chloroplast] + 4 H+, proton [chloroplast] + 4 Photon [chloroplast] + 2 Plastoquinone-9 [chloroplast] + 0.0101535 prot_G00236 [chloroplast] + 0.00851752 prot_G00247 [chloroplast] + 0.0043989 prot_G00294 [chloroplast] + 0.00585607 prot_G00357 [chloroplast] + 0.00411388 prot_G00602 [chloroplast] + 0.00354605 prot_G00645 [chloroplast] + 0.00334461 prot_G00899 [chloroplast] + 0.0105954 prot_G00948 [chloroplast] + 0.00747528 prot_G01087 [chloroplast] + 0.0033811 prot_G01673 [chloroplast] + 0.0118793 prot_G01704 [chloroplast] + 0.0170967 prot_G01712 [chloroplast] + 0.0266649 prot_G01722 [chloroplast] + 0.0144323 prot_P56761 [chloroplast] + 0.00342562 prot_P56779 [chloroplast] + 0.00150243 prot_P56781 [chloroplast] + 0.0025454 prot_P56782 [chloroplast] + 0.00239724 prot_P56790 [chloroplast] + 0.00163125 prot_P60129 [chloroplast] + 0.00139477 prot_P61839 [chloroplast] + 0.00161446 prot_P62095 [chloroplast] + 0.00152104 prot_P62100 [chloroplast] + 0.00138054 prot_P62109 [chloroplast] + 0.00172321 prot_P62113 [chloroplast] -> O2, oxygen [chloroplast] + 4 H+, proton [thylakoidLumen] + 2 Plastoquinol-9 [chloroplast]. photosystem II (EC 1.10.3.9), encoded by ATSah_0_CG10040 and ATSah_0_CG10620 and ATSah_0_CG10880 and ATSah_0_CG11100 and ATSah_0_1G15510 and ATSah_0_1G42560 and ATSah_0_1G60130 and ATSah_0_1G70900 and ATSah_0_2G15380 and ATSah_0_2G30860 and ATSah_0_3G30240 and ATSah_0_3G46130 and ATSah_0_4G14820 and AtCg00070 and AtCg00080 and AtCg00220 and AtCg00270 and AtCg00300 and AtCg00550 and AtCg00560 and AtCg00570 and AtCg00580 and AtCg00690 and AtCg00700.
- 2 H2O, water [chloroplast] + 4 H+, proton [chloroplast] + 4 Photon [chloroplast] + 2 Plastoquinone-9 [chloroplast] + 0.0101535 prot_G00236 [chloroplast] + 0.00851752 prot_G00247 [chloroplast] + 0.0043989 prot_G00294 [chloroplast] + 0.00585607 prot_G00357 [chloroplast] + 0.00411388 prot_G00602 [chloroplast] + 0.00354605 prot_G00645 [chloroplast] + 0.00334461 prot_G00899 [chloroplast] + 0.0105954 prot_G00948 [chloroplast] + 0.00747528 prot_G01087 [chloroplast] + 0.0033811 prot_G01591 [chloroplast] + 0.0170967 prot_G01606 [chloroplast] + 0.0115563 prot_G01681 [chloroplast] + 0.0266649 prot_G01748 [chloroplast] + 0.0144323 prot_P56761 [chloroplast] + 0.00342562 prot_P56779 [chloroplast] + 0.00150243 prot_P56781 [chloroplast] + 0.0025454 prot_P56782 [chloroplast] + 0.00239724 prot_P56790 [chloroplast] + 0.00163125 prot_P60129 [chloroplast] + 0.00139477 prot_P61839 [chloroplast] + 0.00161446 prot_P62095 [chloroplast] + 0.00152104 prot_P62100 [chloroplast] + 0.00138054 prot_P62109 [chloroplast] + 0.00172321 prot_P62113 [chloroplast] -> O2, oxygen [chloroplast] + 4 H+, proton [thylakoidLumen] + 2 Plastoquinol-9 [chloroplast]. photosystem II (EC 1.10.3.9), encoded by ATSah_0_CG10210 and ATSah_0_CG10340 and ATSah_0_CG10990 and ATSah_0_CG11090 and ATSah_0_1G15510 and ATSah_0_1G42560 and ATSah_0_1G60130 and ATSah_0_1G70900 and ATSah_0_2G15380 and ATSah_0_2G30860 and ATSah_0_3G30240 and ATSah_0_3G46130 and ATSah_0_4G14820 and AtCg00070 and AtCg00080 and AtCg00220 and AtCg00270 and AtCg00300 and AtCg00550 and AtCg00560 and AtCg00570 and AtCg00580 and AtCg00690 and AtCg00700.
- 2 H2O, water [chloroplast] + 4 H+, proton [chloroplast] + 4 Photon [chloroplast] + 2 Plastoquinone-9 [chloroplast] + 0.0101535 prot_G00236 [chloroplast] + 0.00851752 prot_G00247 [chloroplast] + 0.0043989 prot_G00294 [chloroplast] + 0.00585607 prot_G00357 [chloroplast] + 0.00411388 prot_G00602 [chloroplast] + 0.00354605 prot_G00645 [chloroplast] + 0.00334461 prot_G00899 [chloroplast] + 0.0105954 prot_G00948 [chloroplast] + 0.00747528 prot_G01087 [chloroplast] + 0.0170967 prot_G01637 [chloroplast] + 0.0033811 prot_G01673 [chloroplast] + 0.0115563 prot_G01681 [chloroplast] + 0.0266649 prot_G01748 [chloroplast] + 0.0144323 prot_P56761 [chloroplast] + 0.00342562 prot_P56779 [chloroplast] + 0.00150243 prot_P56781 [chloroplast] + 0.0025454 prot_P56782 [chloroplast] + 0.00239724 prot_P56790 [chloroplast] + 0.00163125 prot_P60129 [chloroplast] + 0.00139477 prot_P61839 [chloroplast] + 0.00161446 prot_P62095 [chloroplast] + 0.00152104 prot_P62100 [chloroplast] + 0.00138054 prot_P62109 [chloroplast] + 0.00172321 prot_P62113 [chloroplast] -> O2, oxygen [chloroplast] + 4 H+, proton [thylakoidLumen] + 2 Plastoquinol-9 [chloroplast]. photosystem II (EC 1.10.3.9), encoded by ATSah_0_CG10210 and ATSah_0_CG10340 and ATSah_0_CG10980 and ATSah_0_CG11100 and ATSah_0_1G15510 and ATSah_0_1G42560 and ATSah_0_1G60130 and ATSah_0_1G70900 and ATSah_0_2G15380 and ATSah_0_2G30860 and ATSah_0_3G30240 and ATSah_0_3G46130 and ATSah_0_4G14820 and AtCg00070 and AtCg00080 and AtCg00220 and AtCg00270 and AtCg00300 and AtCg00550 and AtCg00560 and AtCg00570 and AtCg00580 and AtCg00690 and AtCg00700.
- 2 H2O, water [chloroplast] + 4 H+, proton [chloroplast] + 4 Photon [chloroplast] + 2 Plastoquinone-9 [chloroplast] + 0.0101535 prot_G00236 [chloroplast] + 0.00851752 prot_G00247 [chloroplast] + 0.0043989 prot_G00294 [chloroplast] + 0.00585607 prot_G00357 [chloroplast] + 0.00411388 prot_G00602 [chloroplast] + 0.00354605 prot_G00645 [chloroplast] + 0.00334461 prot_G00899 [chloroplast] + 0.0105954 prot_G00948 [chloroplast] + 0.00747528 prot_G01087 [chloroplast] + 0.0033811 prot_G01591 [chloroplast] + 0.0170967 prot_G01637 [chloroplast] + 0.0118793 prot_G01704 [chloroplast] + 0.0266649 prot_G01722 [chloroplast] + 0.0144323 prot_P56761 [chloroplast] + 0.00342562 prot_P56779 [chloroplast] + 0.00150243 prot_P56781 [chloroplast] + 0.0025454 prot_P56782 [chloroplast] + 0.00239724 prot_P56790 [chloroplast] + 0.00163125 prot_P60129 [chloroplast] + 0.00139477 prot_P61839 [chloroplast] + 0.00161446 prot_P62095 [chloroplast] + 0.00152104 prot_P62100 [chloroplast] + 0.00138054 prot_P62109 [chloroplast] + 0.00172321 prot_P62113 [chloroplast] -> O2, oxygen [chloroplast] + 4 H+, proton [thylakoidLumen] + 2 Plastoquinol-9 [chloroplast]. photosystem II (EC 1.10.3.9), encoded by ATSah_0_CG10040 and ATSah_0_CG10620 and ATSah_0_CG10980 and ATSah_0_CG10990 and ATSah_0_1G15510 and ATSah_0_1G42560 and ATSah_0_1G60130 and ATSah_0_1G70900 and ATSah_0_2G15380 and ATSah_0_2G30860 and ATSah_0_3G30240 and ATSah_0_3G46130 and ATSah_0_4G14820 and AtCg00070 and AtCg00080 and AtCg00220 and AtCg00270 and AtCg00300 and AtCg00550 and AtCg00560 and AtCg00570 and AtCg00580 and AtCg00690 and AtCg00700.
- 2 H2O, water [chloroplast] + 4 H+, proton [chloroplast] + 4 Photon [chloroplast] + 2 Plastoquinone-9 [chloroplast] + 0.0101535 prot_G00236 [chloroplast] + 0.00851752 prot_G00247 [chloroplast] + 0.0043989 prot_G00294 [chloroplast] + 0.00585607 prot_G00357 [chloroplast] + 0.00411388 prot_G00602 [chloroplast] + 0.00354605 prot_G00645 [chloroplast] + 0.00334461 prot_G00899 [chloroplast] + 0.0105954 prot_G00948 [chloroplast] + 0.00747528 prot_G01087 [chloroplast] + 0.0266649 prot_G01579 [chloroplast] + 0.0170967 prot_G01606 [chloroplast] + 0.0118793 prot_G01662 [chloroplast] + 0.0033811 prot_G01701 [chloroplast] + 0.0144323 prot_P56761 [chloroplast] + 0.00342562 prot_P56779 [chloroplast] + 0.00150243 prot_P56781 [chloroplast] + 0.0025454 prot_P56782 [chloroplast] + 0.00239724 prot_P56790 [chloroplast] + 0.00163125 prot_P60129 [chloroplast] + 0.00139477 prot_P61839 [chloroplast] + 0.00161446 prot_P62095 [chloroplast] + 0.00152104 prot_P62100 [chloroplast] + 0.00138054 prot_P62109 [chloroplast] + 0.00172321 prot_P62113 [chloroplast] -> O2, oxygen [chloroplast] + 4 H+, proton [thylakoidLumen] + 2 Plastoquinol-9 [chloroplast]. photosystem II (EC 1.10.3.9), encoded by ATSah_0_CG10150 and ATSah_0_CG10480 and ATSah_0_CG10890 and ATSah_0_CG11090 and ATSah_0_1G15510 and ATSah_0_1G42560 and ATSah_0_1G60130 and ATSah_0_1G70900 and ATSah_0_2G15380 and ATSah_0_2G30860 and ATSah_0_3G30240 and ATSah_0_3G46130 and ATSah_0_4G14820 and AtCg00070 and AtCg00080 and AtCg00220 and AtCg00270 and AtCg00300 and AtCg00550 and AtCg00560 and AtCg00570 and AtCg00580 and AtCg00690 and AtCg00700.
- 2 H2O, water [chloroplast] + 4 H+, proton [chloroplast] + 4 Photon [chloroplast] + 2 Plastoquinone-9 [chloroplast] + 0.0101535 prot_G00236 [chloroplast] + 0.00851752 prot_G00247 [chloroplast] + 0.0043989 prot_G00294 [chloroplast] + 0.00585607 prot_G00357 [chloroplast] + 0.00411388 prot_G00602 [chloroplast] + 0.00354605 prot_G00645 [chloroplast] + 0.00334461 prot_G00899 [chloroplast] + 0.0105954 prot_G00948 [chloroplast] + 0.00747528 prot_G01087 [chloroplast] + 0.0266649 prot_G01579 [chloroplast] + 0.0118793 prot_G01662 [chloroplast] + 0.0033811 prot_G01673 [chloroplast] + 0.0170967 prot_G01712 [chloroplast] + 0.0144323 prot_P56761 [chloroplast] + 0.00342562 prot_P56779 [chloroplast] + 0.00150243 prot_P56781 [chloroplast] + 0.0025454 prot_P56782 [chloroplast] + 0.00239724 prot_P56790 [chloroplast] + 0.00163125 prot_P60129 [chloroplast] + 0.00139477 prot_P61839 [chloroplast] + 0.00161446 prot_P62095 [chloroplast] + 0.00152104 prot_P62100 [chloroplast] + 0.00138054 prot_P62109 [chloroplast] + 0.00172321 prot_P62113 [chloroplast] -> O2, oxygen [chloroplast] + 4 H+, proton [thylakoidLumen] + 2 Plastoquinol-9 [chloroplast]. photosystem II (EC 1.10.3.9), encoded by ATSah_0_CG10150 and ATSah_0_CG10480 and ATSah_0_CG10880 and ATSah_0_CG11100 and ATSah_0_1G15510 and ATSah_0_1G42560 and ATSah_0_1G60130 and ATSah_0_1G70900 and ATSah_0_2G15380 and ATSah_0_2G30860 and ATSah_0_3G30240 and ATSah_0_3G46130 and ATSah_0_4G14820 and AtCg00070 and AtCg00080 and AtCg00220 and AtCg00270 and AtCg00300 and AtCg00550 and AtCg00560 and AtCg00570 and AtCg00580 and AtCg00690 and AtCg00700.
- 2 H2O, water [chloroplast] + 4 H+, proton [chloroplast] + 4 Photon [chloroplast] + 2 Plastoquinone-9 [chloroplast] + 0.0101535 prot_G00236 [chloroplast] + 0.00851752 prot_G00247 [chloroplast] + 0.0043989 prot_G00294 [chloroplast] + 0.00585607 prot_G00357 [chloroplast] + 0.00411388 prot_G00602 [chloroplast] + 0.00354605 prot_G00645 [chloroplast] + 0.00334461 prot_G00899 [chloroplast] + 0.0105954 prot_G00948 [chloroplast] + 0.00747528 prot_G01087 [chloroplast] + 0.0266649 prot_G01579 [chloroplast] + 0.0033811 prot_G01591 [chloroplast] + 0.0170967 prot_G01637 [chloroplast] + 0.0118793 prot_G01662 [chloroplast] + 0.0144323 prot_P56761 [chloroplast] + 0.00342562 prot_P56779 [chloroplast] + 0.00150243 prot_P56781 [chloroplast] + 0.0025454 prot_P56782 [chloroplast] + 0.00239724 prot_P56790 [chloroplast] + 0.00163125 prot_P60129 [chloroplast] + 0.00139477 prot_P61839 [chloroplast] + 0.00161446 prot_P62095 [chloroplast] + 0.00152104 prot_P62100 [chloroplast] + 0.00138054 prot_P62109 [chloroplast] + 0.00172321 prot_P62113 [chloroplast] -> O2, oxygen [chloroplast] + 4 H+, proton [thylakoidLumen] + 2 Plastoquinol-9 [chloroplast]. photosystem II (EC 1.10.3.9), encoded by ATSah_0_CG10150 and ATSah_0_CG10480 and ATSah_0_CG10980 and ATSah_0_CG10990 and ATSah_0_1G15510 and ATSah_0_1G42560 and ATSah_0_1G60130 and ATSah_0_1G70900 and ATSah_0_2G15380 and ATSah_0_2G30860 and ATSah_0_3G30240 and ATSah_0_3G46130 and ATSah_0_4G14820 and AtCg00070 and AtCg00080 and AtCg00220 and AtCg00270 and AtCg00300 and AtCg00550 and AtCg00560 and AtCg00570 and AtCg00580 and AtCg00690 and AtCg00700.
- 2 H2O, water [chloroplast] + 4 H+, proton [chloroplast] + 4 Photon [chloroplast] + 2 Plastoquinone-9 [chloroplast] + 0.0101535 prot_G00236 [chloroplast] + 0.00851752 prot_G00247 [chloroplast] + 0.0043989 prot_G00294 [chloroplast] + 0.00585607 prot_G00357 [chloroplast] + 0.00411388 prot_G00602 [chloroplast] + 0.00354605 prot_G00645 [chloroplast] + 0.00334461 prot_G00899 [chloroplast] + 0.0105954 prot_G00948 [chloroplast] + 0.00747528 prot_G01087 [chloroplast] + 0.0266649 prot_G01579 [chloroplast] + 0.0033811 prot_G01591 [chloroplast] + 0.0170967 prot_G01606 [chloroplast] + 0.0118793 prot_G01704 [chloroplast] + 0.0144323 prot_P56761 [chloroplast] + 0.00342562 prot_P56779 [chloroplast] + 0.00150243 prot_P56781 [chloroplast] + 0.0025454 prot_P56782 [chloroplast] + 0.00239724 prot_P56790 [chloroplast] + 0.00163125 prot_P60129 [chloroplast] + 0.00139477 prot_P61839 [chloroplast] + 0.00161446 prot_P62095 [chloroplast] + 0.00152104 prot_P62100 [chloroplast] + 0.00138054 prot_P62109 [chloroplast] + 0.00172321 prot_P62113 [chloroplast] -> O2, oxygen [chloroplast] + 4 H+, proton [thylakoidLumen] + 2 Plastoquinol-9 [chloroplast]. photosystem II (EC 1.10.3.9), encoded by ATSah_0_CG10040 and ATSah_0_CG10480 and ATSah_0_CG10990 and ATSah_0_CG11090 and ATSah_0_1G15510 and ATSah_0_1G42560 and ATSah_0_1G60130 and ATSah_0_1G70900 and ATSah_0_2G15380 and ATSah_0_2G30860 and ATSah_0_3G30240 and ATSah_0_3G46130 and ATSah_0_4G14820 and AtCg00070 and AtCg00080 and AtCg00220 and AtCg00270 and AtCg00300 and AtCg00550 and AtCg00560 and AtCg00570 and AtCg00580 and AtCg00690 and AtCg00700.
- 2 H2O, water [chloroplast] + 4 H+, proton [chloroplast] + 4 Photon [chloroplast] + 2 Plastoquinone-9 [chloroplast] + 0.0101535 prot_G00236 [chloroplast] + 0.00851752 prot_G00247 [chloroplast] + 0.0043989 prot_G00294 [chloroplast] + 0.00585607 prot_G00357 [chloroplast] + 0.00411388 prot_G00602 [chloroplast] + 0.00354605 prot_G00645 [chloroplast] + 0.00334461 prot_G00899 [chloroplast] + 0.0105954 prot_G00948 [chloroplast] + 0.00747528 prot_G01087 [chloroplast] + 0.0266649 prot_G01579 [chloroplast] + 0.0170967 prot_G01637 [chloroplast] + 0.0033811 prot_G01673 [chloroplast] + 0.0118793 prot_G01704 [chloroplast] + 0.0144323 prot_P56761 [chloroplast] + 0.00342562 prot_P56779 [chloroplast] + 0.00150243 prot_P56781 [chloroplast] + 0.0025454 prot_P56782 [chloroplast] + 0.00239724 prot_P56790 [chloroplast] + 0.00163125 prot_P60129 [chloroplast] + 0.00139477 prot_P61839 [chloroplast] + 0.00161446 prot_P62095 [chloroplast] + 0.00152104 prot_P62100 [chloroplast] + 0.00138054 prot_P62109 [chloroplast] + 0.00172321 prot_P62113 [chloroplast] -> O2, oxygen [chloroplast] + 4 H+, proton [thylakoidLumen] + 2 Plastoquinol-9 [chloroplast]. photosystem II (EC 1.10.3.9), encoded by ATSah_0_CG10040 and ATSah_0_CG10480 and ATSah_0_CG10980 and ATSah_0_CG11100 and ATSah_0_1G15510 and ATSah_0_1G42560 and ATSah_0_1G60130 and ATSah_0_1G70900 and ATSah_0_2G15380 and ATSah_0_2G30860 and ATSah_0_3G30240 and ATSah_0_3G46130 and ATSah_0_4G14820 and AtCg00070 and AtCg00080 and AtCg00220 and AtCg00270 and AtCg00300 and AtCg00550 and AtCg00560 and AtCg00570 and AtCg00580 and AtCg00690 and AtCg00700.

Subsystem: Water-water cycle